Glyoxylate and dicarboxylate metabolism in Lacticaseibacillus paracasei subsp. paracasei Lpp219
Subsystem of Lactobacillus paracasei subsp. paracasei Lpp219 (Tjmoutinho/Lactobacillus), a genome-scale metabolic model of Lacticaseibacillus paracasei subsp. paracasei Lpp219. It holds 7 reactions and 10 genes.
The model file names no subsystems; reactions are grouped by the subsystem or pathway that their identifiers have in BiGG, VMH, KEGG or MetaCyc, so a group may be only a fragment of its pathway.

reaction | equation | compartment | EC | gene rule | PMID
glycine synthase | NAD + Glycine + Tetrahydrofolate ⇌ NADH + CO2 + NH3 + 5-10-Methylenetetrahydrofolate | cytosol | 1.4.4.2, 1.8.1.4, 2.1.2.10 | 1256196_._3_._peg_._1234 | -
4-hydroxy-2-oxoglutarate glyoxylate-lyase (pyruvate-forming) | 4-Hydroxy-2-oxoglutarate ⇌ Pyruvate + Glyoxalate | cytosol | 4.1.3.16, 4.1.3.42 | ((1256196_._3_._peg_._2287 or 1256196_._3_._peg_._2480 or 1256196_._3_._peg_._269 or 1256196_._3_._peg_._422) and (1256196_._3_._peg_._2480 or 1256196_._3_._peg_._269)) or (1256196_._3_._peg_._2480 or 1256196_._3_._peg_._269) | -
Glycolate:NADP+ oxidoreductase | NADP + Glycolate ⇌ NADPH + Glyoxalate + H+ | cytosol | 1.1.1.26, 1.1.1.79 | 1256196_._3_._peg_._1618 and 1256196_._3_._peg_._1618 | -
Glycolate:NAD+ oxidoreductase | NAD + Glycolate ⇌ NADH + Glyoxalate + H+ | cytosol | 1.1.1.26, 1.1.1.29, 1.1.99.14 | (1256196_._3_._peg_._1618 and 1256196_._3_._peg_._1618) or 1256196_._3_._peg_._1618 | -
2-Phosphoglycolate phosphohydrolase | H2O + 2-Phosphoglycolate → Phosphate + Glycolate | cytosol | 3.1.3.18 | 1256196_._3_._peg_._626 | -
hydroxypyruvate carboxy-lyase (glycolaldehyde-forming) | H+ + Hydroxypyruvate ⇌ CO2 + Glycolaldehyde | cytosol | 4.1.1.40 | 1256196_._3_._peg_._2793 or 1256196_._3_._peg_._2794 | -
glycolaldehyde:NAD+ oxidoreductase | H2O + NAD + Glycolaldehyde → NADH + 2 H+ + Glycolate | cytosol | 1.2.1.21 | 1256196_._3_._peg_._2546 | -

Genes: 1256196_._3_._peg_._1618, 1256196_._3_._peg_._2546, 1256196_._3_._peg_._1234, 1256196_._3_._peg_._2287, 1256196_._3_._peg_._2480, 1256196_._3_._peg_._269, 1256196_._3_._peg_._422, 1256196_._3_._peg_._626, 1256196_._3_._peg_._2793, 1256196_._3_._peg_._2794